Steroid metabolism in Homo sapiens
Subsystem of Th1_SpecificModel_matlab (HelikarLab/COMO), a genome-scale metabolic model of Homo sapiens. It holds 19 reactions and 27 genes.

1. ESTR2r, EC 6.2.1.2
   16Alpha-Hydroxyestrone + H+ + NADH => Estriol + NAD+  (endoplasmic_reticulum)

2. UDP-glucuronosyltransferase 1-10 precursor, microsomal, EC 2.4.1.17
   Estriol + Uridine-5'-Diphosphate-Glucuronate => 16-Glucuronide-Estriol + Uridine Diphosphate  (endoplasmic_reticulum)
   Genes: UGT2B4 or UGT1A10 or UGT2B28 or UGT1A8

3. 3Alpha, 7Alpha, 12Alpha-Trihydroxy-5Beta-Cholest-24-Enoyl Coenzyme A Hydratase, EC 4.2.1.107
   3Alpha,7Alpha,12Alpha-Trihydroxy-5Beta-Cholest-24-Enoyl Coenzyme A + H2O => (24R,25R)-3Alpha,7Alpha,12Alpha,24-Tetrahydroxy-5Beta-Cholestan-26-Oyl Coenzyme A  (mitochondrion)
   Genes: HSD17B4

4. 3-Hydroxyacyl Coenzyme A Dehydrogenase, EC 1.1.1.35, 1.1.1.211
   (24R,25R)-3Alpha,7Alpha,12Alpha,24-Tetrahydroxy-5Beta-Cholestan-26-Oyl Coenzyme A + NAD+ <=> 3A,7A,12A-Trihydroxy-5B-24-Oxocholestanoyl Coenzyme A + H+ + NADH  (mitochondrion)
   Genes: HSD17B10 or HADHA or HADH

5. 11Beta-Hydroxysteroid Dehydrogenase, EC 1.1.1.146
   Cortisol + NADP+ => Cortisone + H+ + NADPH  (cytoplasm)
   Genes: HSD11B1

6. Transferred to 1.3.1.30 And 1.3.1.22
   5Alpha-Pregnane-3,20-Dione + NADP+ <=> H+ + NADPH + Progesterone  (cytoplasm)

7. 17Beta-Estradiol 17-Dehydrogenase, EC 1.1.1.62, 1.1.1.64
   Estrone [endoplasmic_reticulum] + H+ [cytoplasm] + NADPH [endoplasmic_reticulum] => Estradiol [endoplasmic_reticulum] + NADP+ [endoplasmic_reticulum]
   Genes: HSD17B6 or HSD17B2 or HSD17B7P2 or HSD17B1 or HSD17B8 or HSD17B7 or HSD17B12 or HSD17B11

8. ESTRr
   Estradiol + H+ + NADPH + Oxygen => Estriol + H2O + NADP+  (endoplasmic_reticulum)

9. 11-beta-hydroxysteroid dehydrogenase type 1, EC 1.1.1.146
   Cortisone + H+ + NADPH <=> Cortisol + NADP+  (endoplasmic_reticulum)
   Genes: HSD11B1

10. Testicular 17-beta-hydroxysteroid dehydrogenase, EC 1.1.1.62
   Estrone + H+ + NADPH <=> Estradiol + NADP+  (cytoplasm)
   Genes: HSD17B1 or HSD17B8
   Note: direct enzymatic rates quantified in human brain tissue

11. 17-beta-hydroxysteroid dehydrogenase, EC 1.1.1.62
   Androst-4-Ene-3,17-Dione + H+ + NADH => NAD+ + Testosterone  (endoplasmic_reticulum)
   Genes: HSD17B2
   Note: microsomal NAD as cofactor HSD type 2 recheck/confirm comparmentalization - type 1: cytosol, types 2,3: microsomes NJ

12. UDP-glucuronosyltransferase 1-10 precursor, microsomal, EC 2.4.1.17
   Testosterone + Uridine-5'-Diphosphate-Glucuronate => Testosterone 3-Glucosiduronic Acid + Uridine Diphosphate  (endoplasmic_reticulum)
   Genes: UGT1A10 or UGT2B28 or UGT1A8

13. Testicular 17-beta-hydroxysteroid dehydrogenase, EC 1.1.1.62
   Androst-4-Ene-3,17-Dione + H+ + NADPH => NADP+ + Testosterone  (endoplasmic_reticulum)
   Genes: HSD17B3
   Note: Human kidney cell line used and Km/Vmax quantified

14. 17-beta-hydroxysteroid dehydrogenase, EC 1.1.1.62
   Estrone + H+ + NADH => Estradiol + NAD+  (endoplasmic_reticulum)
   Genes: HSD17B2
   Note: microsomal NAD as cofactor HSD type 2 recheck/confirm comparmentalization - type 1: cytosol, types 2,3: microsomes NJ

15. RE1096, EC 2.4.1.17
   17Alpha-Hydroxyprogesterone + NADPH + Oxygen => Acetate + Androst-4-Ene-3,17-Dione + H2O + NADP+  (cytoplasm)

16. RE1134, EC 2.4.1.17
   17Alpha-Hydroxypregnenolone + NADPH + Oxygen => Acetate + 3Beta-Hydroxyandrost-5-En-17-One + H2O + NADP+  (cytoplasm)

17. UDP-glucuronosyltransferase 1-10 precursor, microsomal, EC 2.4.1.17
   Bilirubin + 2 Uridine-5'-Diphosphate-Glucuronate => Bis(Beta-Glucosyluronate)Bilirubin + 2 Uridine Diphosphate  (endoplasmic_reticulum)
   Genes: UGT1A10 or UGT1A8 or UGT1A6 or UGT1A5 or UGT1A9 or UGT1A1 or UGT1A3 or UGT1A7 or UGT1A4

18. UDP-glucuronosyltransferase 1-10 precursor, microsomal, EC 2.4.1.17
   Androsterone + Uridine-5'-Diphosphate-Glucuronate => Androsterone 3-Glucosiduronic Acid + Uridine Diphosphate  (endoplasmic_reticulum)
   Genes: UGT2B7 or UGT1A10 or UGT2B28 or UGT1A8 or UGT2B17

19. UDP-glucuronosyltransferase 1-10 precursor, microsomal, EC 2.4.1.17
   17Beta-Hydroxy-5Alpha-Androstan-3-One + Uridine-5'-Diphosphate-Glucuronate => 5Alpha-Dihydrotestosterone Glucuronide + Uridine Diphosphate  (endoplasmic_reticulum)
   Genes: UGT2B28

Genes: HSD17B4, HSD17B10, HADHA, HADH, HSD11B1, HSD17B6, HSD17B2, HSD17B7P2, HSD17B1, HSD17B8, HSD17B7, HSD17B12, HSD17B11, HSD17B3, UGT1A10, UGT1A8, UGT1A6, UGT1A5, UGT1A9, UGT1A1, UGT1A3, UGT1A7, UGT1A4, UGT2B7, UGT2B28, UGT2B17, UGT2B4